Histidine metabolism in an organism or community that the file does not name
Subsystem of Eremothecium_SEED_model (BioSystemsUM/merlinv4_paper), a genome-scale metabolic model of an organism or community that the file does not name. It holds 14 reactions and 22 genes.
The model file names no subsystems; reactions are grouped by the subsystem or pathway that their identifiers have in BiGG, VMH, KEGG or MetaCyc, so a group may be only a fragment of its pathway.

reaction | equation | compartment | EC | gene rule | PMID
5-Amino-2-oxopentanoate:2-oxoglutarate aminotransferase | 2-Oxoglutarate + L-histidinol-phosphate <-> L-Glutamate + imidazole acetol-phosphate | cytosol_0 | 2.6.1.9 | maker_Scaffold_855-augustus-gene-0.28-mRNA-1 and unknown gene | -
N-Formimino-L-glutamate formiminohydrolase | L-Glutamate + Formamide -> H2O + N-Formimino-L-glutamate | cytosol_0 | 3.5.3.8 | maker_Scaffold_166-snap-gene-0.274-mRNA-1 | -
5-Formiminotetrahydrofolate:L-glutamate N-formiminotransferase | L-Glutamate + 5-Formiminotetrahydrofolate <-> Tetrahydrofolate + N-Formimino-L-glutamate | cytosol_0 | 2.1.2.5 | genemark_Scaffold_458-abinit-gene-0.19-mRNA-1 or maker_Scaffold_1393-snap-gene-0.51-mRNA-1 | -
L-Histidinol-phosphate phosphohydrolase | H2O + L-histidinol-phosphate -> Phosphate + L-Histidinol | cytosol_0 | 3.1.3.15 | genemark_Scaffold_688-abinit-gene-0.21-mRNA-1 | -
L-Histidinol:NAD+ oxidoreductase | NAD + L-Histidinol <-> NADH + H+ + L-Histidinal | cytosol_0 | 1.1.1.23 | maker_Scaffold_536-augustus-gene-0.37-mRNA-1 or maker_Scaffold_536-augustus-gene-0.37-mRNA-1 | -
L-Histidinal:NAD+ oxidoreductase | H2O + NAD + L-Histidinal -> NADH + 2 H+ + L-Histidine | cytosol_0 | 1.1.1.23 | maker_Scaffold_536-augustus-gene-0.37-mRNA-1 or maker_Scaffold_536-augustus-gene-0.37-mRNA-1 | -
L histidine carboxy lyase histamine forming | H+ + L-Histidine <-> CO2 + Histamine | cytosol_0 | 4.1.1.22, 4.1.1.28 | maker_Scaffold_1627-augustus-gene-0.14-mRNA-1 or maker_Scaffold_67-augustus-gene-0.82-mRNA-1 | -
N-Formyl-L-aspartate amidohydrolase | H2O + N-Formyl-L-aspartate <-> L-Aspartate + Formate | cytosol_0 | 3.5.1.15, 3.5.1.8 | maker_Scaffold_998-snap-gene-0.39-mRNA-1 or maker_Scaffold_646-augustus-gene-0.85-mRNA-1 | -
Imidazole acetaldehyde:NAD+ oxidoreductase | H2O + NAD + Imidazole acetaldehyde -> NADH + 2 H+ + 4-Imidazoleacetate | cytosol_0 | 1.2.1.3 | maker_Scaffold_369-snap-gene-0.129-mRNA-1 or maker_Scaffold_505-augustus-gene-0.85-mRNA-1 or genemark_Scaffold_1312-abinit-gene-0.9-mRNA-1 or maker_Scaffold_792-augustus-gene-0.29-mRNA-1 or maker_Scaffold_609-augustus-gene-0.65-mRNA-1 or maker_Scaffold_920-augustus-gene-0.47-mRNA-1 | -
Phosphoribosyl-ATP pyrophosphohydrolase | H2O + Phosphoribosyl-ATP -> PPi + 2 H+ + Phosphoribosyl-AMP | cytosol_0 | 3.6.1.31 | unknown gene and maker_Scaffold_81-snap-gene-0.157-mRNA-1 | -
1-(5-phospho-D-ribosyl)-AMP 1,6-hydrolase | H2O + Phosphoribosyl-AMP <-> phosphoribosylformiminoaicar-phosphate | cytosol_0 | 3.5.4.19 | maker_Scaffold_81-snap-gene-0.157-mRNA-1 and unknown gene | -
N 5 Phospho D ribosylformimino 5 amino 1 5 phospho D ribosyl 4 imidazolecarboxamide ketol isomerase | H+ + phosphoribosylformiminoaicar-phosphate <-> phosphoribulosylformimino-AICAR-phosphate | cytosol_0 | 5.3.1.16 | maker_Scaffold_784-snap-gene-0.37-mRNA-1 | -
Imidazole-glycerol-3-phosphate synthase | L-Glutamine + phosphoribulosylformimino-AICAR-phosphate -> L-Glutamate + 2 H+ + D-erythro-imidazol-glycerol-phosphate + AICAR | cytosol_0 | 2.4.2.-, 4.1.3.-, 4.3.2.10 | (unknown gene and maker_Scaffold_215-augustus-gene-0.76-mRNA-1) or maker_Scaffold_374-augustus-gene-0.178-mRNA-1 | -
D-erythro-1-(Imidazol-4-yl)glycerol 3-phosphate hydro-lyase | D-erythro-imidazol-glycerol-phosphate -> H2O + imidazole acetol-phosphate | cytosol_0 | 4.2.1.19 | maker_Scaffold_693-augustus-gene-0.104-mRNA-1 or maker_Scaffold_732-augustus-gene-0.46-mRNA-1 | -